AGORA2 Staphylococcus aureus M1563: Pentose phosphate pathway
Organism: Staphylococcus aureus M1563
20 reactions and 20 genes.

- ATP + 2-deoxy-D-ribose => 2-deoxy-D-ribose 5-phosphate(2-) + ADP + proton in the cytosol. Deoxyribokinase (EC 2.7.1.15), encoded by UEO_RS05980.
- 2-deoxy-D-ribose 5-phosphate(2-) <=> Acetaldehyde + Glyceraldehyde 3-phosphate in the cytosol. 2-Deoxy-D-ribose-5-phosphate acetaldehyde-lyase (EC 4.1.2.4), encoded by UEO_RS15150 or UEO_RS05340.
- Glyceraldehyde 3-phosphate + Sedoheptulose 7-phosphate <=> D-Erythrose 4-phosphate + D-Fructose 6-phosphate in the cytosol. Transaldolase (EC 2.2.1.2), encoded by 1158504.3.1862_41.peg or 1158504.3.1870_41.peg.
- Sedoheptulose 1,7-bisphosphate <=> Dihydroxyacetone phosphate + D-Erythrose 4-phosphate in the cytosol. Sedoheptulose 1,7-bisphosphate D-glyceraldehyde-3-phosphate-lyase (EC 4.1.2.13), encoded by UEO_RS15090 or UEO_RS04180.
- D-Erythrose 4-phosphate + D-xylulose 5-phosphate(2-) <=> D-Fructose 6-phosphate + Glyceraldehyde 3-phosphate in the cytosol. Transketolase (EC 2.2.1.1), encoded by 1158504.3.1431_42.peg.
- alpha-D-Ribose 5-phosphate + D-xylulose 5-phosphate(2-) <=> Glyceraldehyde 3-phosphate + Sedoheptulose 7-phosphate in the cytosol. Transketolase (EC 2.2.1.1), encoded by 1158504.3.1431_42.peg.
- ATP + Sedoheptulose 7-phosphate => ADP + proton + Sedoheptulose 1,7-bisphosphate in the cytosol. ATPSedoheptulose 7-phosphate 1-phosphotransferase (EC 2.7.1.11), encoded by UEO_RS12880.
- 2-Deoxy-D-ribose 1-phosphate <=> 2-deoxy-D-ribose 5-phosphate(2-) in the cytosol. 2-Deoxy-D-Ribose 1-Phosphate 1, 5-Phosphomutase Ec:5.4.2.7, encoded by UEO_RS05345.
- D-Glucose 6-phosphate + Nicotinamide adenine dinucleotide phosphate => 6-phospho-D-glucono-1,5-lactone + proton + Nicotinamide adenine dinucleotide phosphate - reduced in the cytosol. glucose 6-phosphate dehydrogenase, encoded by UEO_RS11955.
- 6-phospho-D-glucono-1,5-lactone + Water => 6-Phospho-D-gluconate + proton in the cytosol. 6-Phosphogluconolactonase (EC 3.1.1.31), encoded by 1158504.3.2015_32.peg.
- 6-Phospho-D-gluconate + Nicotinamide adenine dinucleotide phosphate => Carbon dioxide + Nicotinamide adenine dinucleotide phosphate - reduced + D-ribulose 5-phosphate(2-) in the cytosol. Phosphogluconate Dehydrogenase (EC 1.1.1.351, 1.1.1.44), encoded by 1158504.3.1601_18.peg.
- D-ribulose 5-phosphate(2-) <=> D-xylulose 5-phosphate(2-) in the cytosol. Ribulose 5-Phosphate 3-Epimerase (EC 5.1.3.1), encoded by UEO_RS10565.
- alpha-D-Ribose 5-phosphate <=> D-ribulose 5-phosphate(2-) in the cytosol. Ribose-5-Phosphate Isomerase (EC 5.3.1.6), encoded by UEO_RS16130.
- ATP + D-gluconate => 6-Phospho-D-gluconate + ADP + proton in the cytosol. gluconokinase (EC 2.7.1.12), encoded by UEO_RS16950.
- alpha-D-Ribose 1-phosphate <=> alpha-D-Ribose 5-phosphate in the cytosol. Phosphopentomutase (EC 5.4.2.-, 5.4.2.2, 5.4.2.7), encoded by UEO_RS05345.
- ATP + alpha-D-Ribose 5-phosphate <=> AMP + proton + 5-Phospho-alpha-D-ribose 1-diphosphate in the cytosol. Phosphoribosylpyrophosphate Synthetase (EC 2.7.6.1), encoded by UEO_RS07310.
- ATP + D-ribose => ADP + proton + alpha-D-Ribose 5-phosphate in the cytosol. Ribokinase (EC 2.7.1.15), encoded by UEO_RS05980.
- ATP + D-ribulose => ADP + proton + D-ribulose 5-phosphate(2-) in the cytosol. D-Ribulokinase (EC 2.7.1.47), encoded by UEO_RS07615.
- ATP + L-Ribulose => ADP + proton + L-Ribulose 5-phosphate in the cytosol. L-ribulokinase (L-ribulose) (EC 2.7.1.16), encoded by UEO_RS07615.
- Nicotinamide adenine dinucleotide + xylitol <=> proton + Nicotinamide adenine dinucleotide - reduced + D-xylulose in the cytosol. Xylitol Dehydrogenase (D-Xyulose-Forming) (EC 1.1.1.9), encoded by UEO_RS05900 or UEO_RS05920.